One subsystem of Path2Models BMID000000142105, a genome-scale metabolic model of Acidovorax sp. KKS102: 7 reactions and 7 genes.
The model assigns no subsystems; reactions are grouped by the KEGG pathway of their KEGG reaction, so a group may be only a fragment of its pathway. Arrows are two-way because the pipeline did not curate directions.

- beta-D-fructofuranose 6-phosphate(2-) ⇌ alpha-D-glucose 6-phosphate(2-) in the intracellular. alpha-D-Glucose 6-phosphate ketol-isomerase (EC 5.3.1.9), encoded by C380_04070.
- H(+) + alpha-D-glucose 6-phosphate(2-) + ADP ⇌ ATP + alpha-D-glucose in the intracellular. ATP:alpha-D-glucose 6-phosphotransferase (EC 2.7.1.1, 2.7.1.2), encoded by C380_04055.
- H2O + alpha-D-glucose 6-phosphate(2-) ⇌ phosphate + alpha-D-glucose in the intracellular. alpha-D-Glucose 6-phosphate phosphohydrolase (EC 3.1.3.9), encoded by C380_04055.
- H(+) + UDP + alpha,alpha-trehalose 6-phosphate(2-) ⇌ alpha-D-glucose 6-phosphate(2-) + UDP-D-glucose(2-) in the intracellular. UDPglucose:D-glucose-6-phosphate 1-alpha-D-glucosyltransferase (EC 2.4.1.15), encoded by C380_21170.
- H(+) + diphosphate(3-) + UDP-D-glucose(2-) ⇌ H(+) + UTP (3-) + alpha-D-glucose 1-phosphate(2-) in the intracellular. UTP:alpha-D-glucose-1-phosphate uridylyltransferase (EC 2.7.7.9), encoded by C380_18390.
- H(+) + ADP + beta-D-fructofuranose 6-phosphate(2-) ⇌ beta-D-fructofuranose + ATP in the intracellular. ATP:D-fructose 6-phosphotransferase (EC 2.7.1.1, 2.7.1.4), encoded by C380_08960 or C380_20410.
- H2O + alpha,alpha-trehalose 6-phosphate(2-) ⇌ alpha,alpha-trehalose + phosphate in the intracellular. Trehalose-6-phosphate phosphohydrolase (EC 3.1.3.12), encoded by C380_21160.

Subsystem: Starch and sucrose metabolism